AGORA2 Enterococcus faecalis T19: Glutamate metabolism
Organism: Enterococcus faecalis T19
7 reactions and 8 genes.

- D-Glutamate <-> L-glutamate in the cytosol. glutamate racemase (EC 5.1.1.3), encoded by 1169300.3.1077.peg.
- 2-Oxoglutarate + L-alanine <-> L-glutamate + Pyruvate in the cytosol. L-Alanine Transaminase (EC 2.6.1.2), encoded by 1169300.3.1259.peg.
- ATP + L-glutamate + Ammonium -> ADP + L-glutamine + H+ + phosphate in the cytosol. Glutamine Synthetase (EC 6.3.1.2), encoded by 1169300.3.1963_18.peg.
- 2 L-glutamate + NADP+ <-> 2-Oxoglutarate + L-glutamine + H+ + NADPH in the cytosol. L-Glutamate:NADP+ oxidoreductase (transaminating) (EC 1.4.1.13), encoded by unknown gene and (WO7_RS14980 or WO7_RS15080).
- L-glutamate + H2O + NADP+ <-> 2-Oxoglutarate + H+ + NADPH + Ammonium in the cytosol. glutamate dehydrogenase (NADP) (EC 1.4.1.4), encoded by 1169300.3.1361_8.peg.
- 2-Oxoglutarate + L-glutamine + H+ + NADH -> 2 L-glutamate + NAD+ in the cytosol. glutamate synthase (NADH2) (EC 1.4.1.13), encoded by 1169300.3.2246_2.peg or 1169300.3.2267_2.peg.
- 1-Pyrroline-5-carboxylate + 2 H2O + NAD+ -> L-glutamate + H+ + NADH in the cytosol. 1-pyrroline-5-carboxylate dehydrogenase (EC 1.5.1.12), no gene assigned.

Genes: 1169300.3.1259.peg, 1169300.3.1963_18.peg, 1169300.3.1361_8.peg, WO7_RS14980, WO7_RS15080, 1169300.3.1077.peg, 1169300.3.2246_2.peg, 1169300.3.2267_2.peg